A KEGG organism pathway
Organism: Streptomyces griseochromogenes (Prokaryotes > Bacteria > Actinomycetota > Streptomyces) (part 2 of 3)
Projected from a reference pathway through KEGG orthologs, so not all of it need apply to this organism.

[Further reactions]
Prephytoene diphosphate <=> 15-cis-Phytoene. Prephytoene diphosphate <=> Diphosphate + 15-cis-Phytoene (R04218, EC 2.5.1.32). Catalysed by 15-cis-phytoene synthase: AVL59_12575, AVL59_15135.
Acetyl-CoA <=> Acetoacetyl-CoA. 2 Acetyl-CoA <=> CoA + Acetoacetyl-CoA (R00238, EC 2.3.1.16, 2.3.1.9). Catalysed by acetyl-CoA C-acetyltransferase: AVL59_07630, AVL59_14985, AVL59_27775, AVL59_37065, AVL59_38780, AVL59_43200; acetyl-CoA acyltransferase: AVL59_37065, AVL59_38780, AVL59_11680, AVL59_32990, AVL59_38610.
trans-Anhydromevalonate 5-phosphate <=> Isopentenyl phosphate. trans-Anhydromevalonate 5-phosphate <=> Isopentenyl phosphate + CO2 (R12895, EC 4.1.1.126). Catalysed by flavin prenyltransferase: AVL59_03480, AVL59_30795.
Chorismate <=> 2-Amino-2-deoxyisochorismate. 2-Amino-2-deoxyisochorismate + L-Glutamate <=> Chorismate + L-Glutamine (R08956, EC 2.6.1.86). Catalysed by 2-amino-4-deoxychorismate synthase: AVL59_37600.
(1R,6R)-6-Hydroxy-2-succinylcyclohexa-2,4-diene-1-carboxylate <=> 2-Succinylbenzoate. 2-Succinylbenzoate + H2O <=> (1R,6R)-6-Hydroxy-2-succinylcyclohexa-2,4-diene-1-carboxylate (R04031, EC 4.2.1.113). Catalysed by o-succinylbenzoate synthase: AVL59_42385.
2-Phosphoglycolate <=> Glycolate. 2-Phosphoglycolate + H2O <=> Glycolate + Orthophosphate (R01334, EC 3.1.3.18). Catalysed by phosphoglycolate phosphatase: AVL59_32325, AVL59_44770.
Glycolate + Oxygen <=> Glyoxylate + Hydrogen peroxide (R00475, EC 1.1.3.15). Catalysed by glycolate dehydrogenase FAD-linked subunit: AVL59_42360.
Hydrogen peroxide <=> Oxygen. 2 Hydrogen peroxide <=> Oxygen + 2 H2O (R00009, EC 1.11.1.6). Catalysed by catalase: AVL59_12890.
Glyoxylate + L-Glutamate <=> 2-Oxoglutarate + Glycine. Glycine + 2-Oxoglutarate <=> Glyoxylate + L-Glutamate (R00372, EC 2.6.1.-). Catalysed by 2-aminoadipate transaminase: AVL59_03210.
Glycine <=> L-Serine. 5,10-Methylenetetrahydrofolate + Glycine + H2O <=> Tetrahydrofolate + L-Serine (R00945, EC 2.1.2.1). Catalysed by glycine hydroxymethyltransferase: AVL59_04975, AVL59_07460, AVL59_08355, AVL59_25740.
Glycine <=> Ammonia. Glycine + Tetrahydrofolate + NAD+ <=> 5,10-Methylenetetrahydrofolate + Ammonia + CO2 + NADH + H+ (R01221, EC 1.4.1.27). Catalysed by glycine cleavage system P protein (glycine dehydrogenase): AVL59_33280; dihydrolipoyl dehydrogenase: AVL59_12000, AVL59_37920; glycine cleavage system T protein (aminomethyltransferase): AVL59_08365; glycine cleavage system H protein: AVL59_08360.
Demethylmenaquinol <=> Menaquinol. Demethylmenaquinol + S-Adenosyl-L-methionine <=> Menaquinol + S-Adenosyl-L-homocysteine (R09736, EC 2.1.1.163). Catalysed by demethylmenaquinone methyltransferase / 2-methoxy-6-polyprenyl-1,4-benzoquinol methylase: AVL59_03625.
4-Hydroxybenzoate + all-trans-Polyprenyl diphosphate <=> 4-Hydroxy-3-polyprenylbenzoate. all-trans-Polyprenyl diphosphate + 4-Hydroxybenzoate <=> 4-Hydroxy-3-polyprenylbenzoate + Diphosphate (R05000, EC 2.5.1.39). Catalysed by 4-hydroxybenzoate polyprenyltransferase: ubiA (AVL59_03475).
4-Hydroxy-3-polyprenylbenzoate <=> 2-Polyprenylphenol. 2-Polyprenylphenol + CO2 <=> 4-Hydroxy-3-polyprenylbenzoate (R04985, EC 4.1.1.98). Catalysed by 4-hydroxy-3-polyprenylbenzoate decarboxylase: AVL59_03470; flavin prenyltransferase: AVL59_03480, AVL59_30795.
2-Methoxy-6-all-trans-polyprenyl-1,4-benzoquinol <=> 5-Methoxy-2-methyl-3-(all-trans-polyprenyl)benzene-1,4-diol. S-Adenosyl-L-methionine + 2-Methoxy-6-all-trans-polyprenyl-1,4-benzoquinol <=> S-Adenosyl-L-homocysteine + 5-Methoxy-2-methyl-3-(all-trans-polyprenyl)benzene-1,4-diol (R09737, EC 2.1.1.201). Catalysed by demethylmenaquinone methyltransferase / 2-methoxy-6-polyprenyl-1,4-benzoquinol methylase: AVL59_03625.
Pretetramid <=> 6-Methylpretetramide. S-Adenosyl-L-methionine + Pretetramid <=> S-Adenosyl-L-homocysteine + 6-Methylpretetramide (R09189, EC 2.1.1.-). Catalysed by C-methyltransferase: AVL59_45160.
6-Methylpretetramide <=> 4-Hydroxy-6-methylpretetramide. 6-Methylpretetramide + NADPH + Oxygen + H+ <=> 4-Hydroxy-6-methylpretetramide + NADP+ + H2O (R05463, EC 1.14.13.232). Catalysed by 6-methylpretetramide 4-monooxygenase: AVL59_46200.
4-Hydroxy-6-methylpretetramide <=> 4-Keto-anhydrotetracycline. 4-Hydroxy-6-methylpretetramide + NADPH + Oxygen + H+ <=> 4-Keto-anhydrotetracycline + NADP+ + H2O (R05462, EC 1.14.13.233). Catalysed by 6-methylpretetramide 4-monooxygenase / 4-hydroxy-6-methylpretetramide 12a-monooxygenase: AVL59_46185.
D-Fructose 6-phosphate <=> D-Mannose 6-phosphate. D-Mannose 6-phosphate <=> D-Fructose 6-phosphate (R00772, EC 5.3.1.8). Catalysed by mannose-6-phosphate isomerase: AVL59_42870.
D-Mannose 6-phosphate <=> D-Mannose 1-phosphate (R01818, EC 5.4.2.8). Catalysed by phosphomannomutase: AVL59_05320, AVL59_42880; mannose-1-phosphate guanylyltransferase / phosphomannomutase: AVL59_33330.
D-Mannose 1-phosphate <=> GDP-mannose. GTP + D-Mannose 1-phosphate <=> Diphosphate + GDP-mannose (R00885, EC 2.7.7.13). Catalysed by mannose-1-phosphate guanylyltransferase: AVL59_42935; mannose-1-phosphate guanylyltransferase / phosphomannomutase: AVL59_33330.
L-Galactose <=> L-Galactono-1,4-lactone. L-Galactose + NAD+ <=> L-Galactono-1,4-lactone + NADH + H+ (R07675, EC 1.1.1.122). Catalysed by D-threo-aldose 1-dehydrogenase: AVL59_16170.
Tetracycline <=> Chlortetracycline. Tetracycline + FADH2 + Cl- + Oxygen + H+ <=> Chlortetracycline + FAD + 2 H2O (R11478, EC 1.14.19.49). Catalysed by tetracycline 7-halogenase / FADH2 O2-dependent halogenase: AVL59_19215.
Anthranilate <=> Anthraniloyl-CoA. ATP + Anthranilate + CoA <=> AMP + Diphosphate + Anthraniloyl-CoA (R00982, EC 6.2.1.32). Catalysed by 2-aminobenzoate-CoA ligase: AVL59_11230.
Anthraniloyl-CoA <=> 2-Methylquinolin-4-ol. Anthraniloyl-CoA + 2 Malonyl-CoA <=> 2-Methylquinolin-4-ol + 3 CO2 + 3 CoA (R12049, EC 2.3.1.-). Catalysed by acyl carrier protein: AVL59_00740, AVL59_11310, AVL59_13095, AVL59_19505, AVL59_22315, AVL59_24300, AVL59_31390, AVL59_32925, AVL59_39065.
Indoleglycerol phosphate <=> Indole. Indoleglycerol phosphate <=> Indole + D-Glyceraldehyde 3-phosphate (R02340, EC 4.2.1.20). Catalysed by tryptophan synthase alpha chain: AVL59_37180; tryptophan synthase beta chain: AVL59_37185; tryptophan synthase beta chain: AVL59_31340.
L-Methionine <=> S-Adenosyl-L-methionine. Orthophosphate + Diphosphate + S-Adenosyl-L-methionine <=> ATP + L-Methionine + H2O (R00177, EC 2.5.1.6). Catalysed by S-adenosylmethionine synthetase: AVL59_33845.
L-4-Hydroxyphenylglycine + L-Arginine + L-Serine <=> Nocardicin G. 5 ATP + 3 L-4-Hydroxyphenylglycine + L-Arginine + L-Serine + H2O <=> 5 AMP + 5 Diphosphate + Nocardicin G + L-4-Hydroxyphenylglycyl-L-arginine (R10880). Catalysed by MbtH protein: AVL59_10800, AVL59_16460, AVL59_22965.
O-Phospho-L-serine <=> N-[(2S)-2-Amino-2-carboxyethyl]-L-glutamate. O-Phospho-L-serine + L-Glutamate <=> N-[(2S)-2-Amino-2-carboxyethyl]-L-glutamate + Orthophosphate (R11705, EC 2.5.1.140). Catalysed by N-(2-amino-2-carboxyethyl)-L-glutamate synthase: AVL59_19315.
2-[(L-Alanin-3-ylcarbamoyl)methyl]-2-hydroxybutanedioate <=> 2-[(2-Aminoethylcarbamoyl)methyl]-2-hydroxybutanedioate. 2-[(L-Alanin-3-ylcarbamoyl)methyl]-2-hydroxybutanedioate <=> 2-[(2-Aminoethylcarbamoyl)methyl]-2-hydroxybutanedioate + CO2 (R12309, EC 4.1.1.117). Catalysed by 2-[(L-alanin-3-ylcarbamoyl)methyl]-2-hydroxybutanedioate decarboxylase: AVL59_29350.
Phosphoenolpyruvate <=> 3-Phosphonopyruvate (R00661, EC 5.4.2.9). Catalysed by phosphoenolpyruvate phosphomutase: AVL59_02540, AVL59_12480, AVL59_31615.
3-Phosphonopyruvate <=> Phosphonoacetaldehyde. 3-Phosphonopyruvate <=> Phosphonoacetaldehyde + CO2 (R04053, EC 4.1.1.82). Catalysed by phosphonopyruvate decarboxylase: AVL59_02545.
dTDP-3-methyl-4-oxo-2,6-dideoxy-D-glucose <=> dTDP-3-methyl-4-oxo-2,6-dideoxy-L-allose (R08934, EC 5.1.3.-). Catalysed by NDP-hexose 5-epimerase: AVL59_46215.
L-Aspartate <=> (2S)-2-Nitrobutanedioate. L-Aspartate + 3 NADPH + 3 H+ + 3 Oxygen <=> (2S)-2-Nitrobutanedioate + 3 NADP+ + 4 H2O (R12907, EC 1.14.13.248). Catalysed by L-aspartate N-monooxygenase (nitrosuccinate-forming): AVL59_39895.
(2S)-2-Nitrobutanedioate <=> Nitrite. (2S)-2-Nitrobutanedioate <=> Fumarate + Nitrite (R12947, EC 4.3.99.5). Catalysed by nitrosuccinate lyase: AVL59_39890.
2-Hydroxy-5-methyl-1-naphthoate <=> 2,7-Dihydroxy-5-methyl-1-naphthoate. 2-Hydroxy-5-methyl-1-naphthoate + 2 Reduced ferredoxin + 2 H+ + Oxygen <=> 2,7-Dihydroxy-5-methyl-1-naphthoate + 2 Oxidized ferredoxin + H2O (R10796, EC 1.14.15.31). Catalysed by 2-hydroxy-5-methyl-1-naphthoate 7-hydroxylase: AVL59_26255, AVL59_26840, AVL59_28135, AVL59_32365.
(S)-beta-Tyrosyl-[pcp] <=> (S)-3-Chloro-beta-tyrosyl-[pcp]. (S)-beta-Tyrosyl-[pcp] + FADH2 + Cl- + Oxygen + H+ <=> (S)-3-Chloro-beta-tyrosyl-[pcp] + FAD + 2 H2O (R11368, EC 1.14.19.-). Catalysed by flavin reductase: AVL59_11325, AVL59_19240, AVL59_22220, AVL59_23335.
Monodechloroaminopyrrolnitrin <=> Aminopyrrolnitrin. Monodechloroaminopyrrolnitrin + FADH2 + Cl- + Oxygen + H+ <=> Aminopyrrolnitrin + FAD + 2 H2O (R11106, EC 1.14.19.-). Catalysed by tetracycline 7-halogenase / FADH2 O2-dependent halogenase: AVL59_19215.
(R)-2-Aza-beta-tyrosyl-[pcp] <=> (R)-2-Aza-3-chloro-beta-tyrosyl-[pcp]. (R)-2-Aza-beta-tyrosyl-[pcp] + FADH2 + Cl- + Oxygen + H+ <=> (R)-2-Aza-3-chloro-beta-tyrosyl-[pcp] + FAD + 2 H2O (R11393, EC 1.14.19.-). Catalysed by flavin reductase: AVL59_11325, AVL59_19240, AVL59_22220, AVL59_23335.
12,18-Didecarboxysiroheme <=> Fe-coproporphyrin III (R12001). Catalysed by Fe-coproporphyrin III synthase: AVL59_42105.
Fe-coproporphyrin III <=> Heme. Fe-coproporphyrin III + 2 Hydrogen peroxide <=> Heme + 2 CO2 + 4 H2O (R11522, EC 1.3.98.5). Catalysed by hydrogen peroxide-dependent heme synthase: AVL59_11730.
L-Arogenate <=> L-Phenylalanine. L-Arogenate <=> L-Phenylalanine + H2O + CO2 (R00691, EC 4.2.1.51). Catalysed by prephenate dehydratase: AVL59_46875.
O-Acetyl-L-serine + Hydrogen sulfide <=> L-Cysteine. O-Acetyl-L-serine + Hydrogen sulfide <=> L-Cysteine + Acetate (R00897, EC 2.5.1.47). Catalysed by cysteine synthase: AVL59_29755.
Cadaverine => N-Hydroxycadaverine. Cadaverine + FADH2 + Oxygen <=> N-Hydroxycadaverine + FAD + H2O (R13598, EC 1.14.13.-). Catalysed by putrescine/cadaverine/1,3-diaminopropane N-hydroxylase: AVL59_36990, AVL59_41585.
trans,trans-Farnesyl diphosphate <=> di-trans,poly-cis-Undecaprenyl diphosphate. trans,trans-Farnesyl diphosphate + 8 Isopentenyl diphosphate <=> di-trans,poly-cis-Undecaprenyl diphosphate + 8 Diphosphate (R06447, EC 2.5.1.31). Catalysed by undecaprenyl diphosphate synthase: AVL59_39730.
trans,trans-Farnesyl diphosphate <=> (1E,4S,5E,7R)-Germacra-1(10),5-dien-11-ol. trans,trans-Farnesyl diphosphate + H2O <=> (1E,4S,5E,7R)-Germacra-1(10),5-dien-11-ol + Diphosphate (R07647, EC 4.2.3.22). Catalysed by germacradienol/geosmin synthase: AVL59_11955.
(1E,4S,5E,7R)-Germacra-1(10),5-dien-11-ol <=> Geosmin. (1E,4S,5E,7R)-Germacra-1(10),5-dien-11-ol + H2O <=> Geosmin + Acetone (R09487, EC 4.1.99.16). Catalysed by germacradienol/geosmin synthase: AVL59_11955.
trans,trans-Farnesyl diphosphate <=> (+)-epi-Isozizaene. trans,trans-Farnesyl diphosphate <=> (+)-epi-Isozizaene + Diphosphate (R07830, EC 4.2.3.37). Catalysed by epi-isozizaene synthase: AVL59_06865.
Links (+)-epi-Isozizaene and (5S)-Albaflavenol. (+)-epi-Isozizaene + 2 Reduced [2Fe-2S] ferredoxin + 2 H+ + Oxygen <=> (5S)-Albaflavenol + 2 Oxidized [2Fe-2S] ferredoxin + H2O (R08851, EC 1.14.15.39). Catalysed by epi-isozizaene 5-monooxygenase / beta-farnesene synthase: AVL59_06870.
Links (5S)-Albaflavenol and Albaflavenone. (5S)-Albaflavenol + 2 Reduced [2Fe-2S] ferredoxin + 2 H+ + Oxygen <=> Albaflavenone + 2 Oxidized [2Fe-2S] ferredoxin + 2 H2O (R08852, EC 1.14.15.39). Catalysed by epi-isozizaene 5-monooxygenase / beta-farnesene synthase: AVL59_06870.
Links (+)-epi-Isozizaene and (5R)-Albaflavenol. (+)-epi-Isozizaene + 2 Reduced [2Fe-2S] ferredoxin + 2 H+ + Oxygen <=> (5R)-Albaflavenol + 2 Oxidized [2Fe-2S] ferredoxin + H2O (R08853, EC 1.14.15.39). Catalysed by epi-isozizaene 5-monooxygenase / beta-farnesene synthase: AVL59_06870.
Links (5R)-Albaflavenol and Albaflavenone. (5R)-Albaflavenol + 2 Reduced [2Fe-2S] ferredoxin + 2 H+ + Oxygen <=> Albaflavenone + 2 Oxidized [2Fe-2S] ferredoxin + 2 H2O (R08854, EC 1.14.15.39). Catalysed by epi-isozizaene 5-monooxygenase / beta-farnesene synthase: AVL59_06870.
trans,trans-Farnesyl diphosphate <=> beta-Farnesene. trans,trans-Farnesyl diphosphate <=> beta-Farnesene + Diphosphate (R08695, EC 4.2.3.47). Catalysed by epi-isozizaene 5-monooxygenase / beta-farnesene synthase: AVL59_06870.
Acyl-carrier protein + Malonyl-CoA <=> Malonyl-[acyl-carrier protein]. Malonyl-CoA + Acyl-carrier protein <=> CoA + Malonyl-[acyl-carrier protein] (R01626, EC 2.3.1.39). Catalysed by [acyl-carrier-protein] S-malonyltransferase: AVL59_00745, AVL59_24290, AVL59_39055.
Ultra-long-chain mono-unsaturated trans-2-enoyl-[acyl-carrier protein] <=> Ultra-long-chain mono-unsaturated acyl-[acyl-carrier protein]. Ultra-long-chain mono-unsaturated acyl-[acyl-carrier protein] + NAD+ <=> Ultra-long-chain mono-unsaturated trans-2-enoyl-[acyl-carrier protein] + NADH + H+ (R13269, EC 1.3.1.118). Catalysed by meromycolic acid enoyl-[acyl-carrier protein] reductase: AVL59_11290, AVL59_22200, AVL59_23355, AVL59_35840.
Ultra-long-chain di-unsaturated trans-2-enoyl-[acyl-carrier protein] <=> Ultra-long-chain di-unsaturated acyl-[acyl-carrier protein]. Ultra-long-chain di-unsaturated acyl-[acyl-carrier protein] + NAD+ <=> Ultra-long-chain di-unsaturated trans-2-enoyl-[acyl-carrier protein] + NADH + H+ (R13273, EC 1.3.1.118). Catalysed by meromycolic acid enoyl-[acyl-carrier protein] reductase: AVL59_11290, AVL59_22200, AVL59_23355, AVL59_35840.
Propanoyl-CoA + Malonyl-CoA <=> 3,5,7,9,11,13,15,17,19-Nonaoxo-henicosanoyl-[acp]. Propanoyl-CoA + 9 Malonyl-CoA + Acyl-carrier protein <=> 3,5,7,9,11,13,15,17,19-Nonaoxo-henicosanoyl-[acp] + 9 CO2 + 9 CoA (R06644, EC 2.3.1.-). Catalysed by minimal PKS ketosynthase (KS/KS alpha): AVL59_46045; minimal PKS chain-length factor (CLF/KS beta): AVL59_46040; minimal PKS acyl carrier protein: AVL59_46035.
7,9,12-Decaketide intermediate 4 <=> 7,9,12-Decaketide intermediate 5. 7,9,12-Decaketide intermediate 4 + NADPH + H+ <=> 7,9,12-Decaketide intermediate 5 + NADP+ (R09264, EC 1.1.1.-). Catalysed by ketoreductase: AVL59_46175.
7,9,12-Decaketide intermediate 6 <=> 12-Deoxyaklanonic acid (R09326). Catalysed by cyclase: AVL59_46195.
Acetyl-CoA <=> Malonyl-CoA. ATP + Acetyl-CoA + HCO3- <=> ADP + Orthophosphate + Malonyl-CoA (R00742, EC 6.4.1.2). Catalysed by acetyl-CoA carboxylase biotin carboxyl carrier protein: AVL59_10055; acetyl-CoA/propionyl-CoA/long-chain acyl-CoA carboxylase, biotin carboxylase, biotin carboxyl carrier protein: AVL59_05345; acetyl-CoA/propionyl-CoA carboxylase carboxyl transferase subunit: AVL59_10045.
Acetaldehyde <=> Acetate. Acetaldehyde + NAD+ + H2O <=> Acetate + NADH + H+ (R00710, EC 1.2.1.3). Catalysed by aldehyde dehydrogenase (NAD+): AVL59_02700, AVL59_05305, AVL59_24260, AVL59_27550, AVL59_35225, AVL59_38675.
Acetate <=> Acetyl-CoA. ATP + Acetate + CoA <=> AMP + Diphosphate + Acetyl-CoA (R00235, EC 6.2.1.1). Catalysed by acetyl-CoA synthetase: AVL59_02350, AVL59_12865.
Propanoyl-CoA + Acetyl-CoA <=> 2-Methylacetoacetyl-CoA. Propanoyl-CoA + Acetyl-CoA <=> CoA + 2-Methylacetoacetyl-CoA (R00927, EC 2.3.1.16). Catalysed by acetyl-CoA acyltransferase: AVL59_37065, AVL59_38780, AVL59_11680, AVL59_32990, AVL59_38610.
cis-beta-D-Glucosyl-2-hydroxycinnamate <=> cis-2-Hydroxycinnamate. cis-beta-D-Glucosyl-2-hydroxycinnamate + H2O <=> cis-2-Hydroxycinnamate + D-Glucose (R04998, EC 3.2.1.21). Catalysed by beta-glucosidase: AVL59_08720, AVL59_39095; beta-glucosidase: AVL59_14430, AVL59_39860, AVL59_41685.
Acetaldehyde <=> Acetate. Acetaldehyde + NADP+ + H2O <=> Acetate + NADPH + H+ (R00711, EC 1.2.1.-). Catalysed by aldehyde dehydrogenase: AVL59_31030.
Malonyl-CoA <=> 3-Hydroxyhexadeca-4,6,8,10,12,14-hexaenoyl-[acp]. 8 Malonyl-CoA + 7 NADPH + 7 H+ + Acyl-carrier protein <=> 3-Hydroxyhexadeca-4,6,8,10,12,14-hexaenoyl-[acp] + 8 CoA + 8 CO2 + 6 H2O + 7 NADP+ (R11435). Catalysed by enediyne polyketide synthase: AVL59_07295, AVL59_19230.
3-Hydroxyhexadeca-4,6,8,10,12,14-hexaenoyl-[acp] <=> 1,3,5,7,9,11,13-Pentadecaheptaene. 3-Hydroxyhexadeca-4,6,8,10,12,14-hexaenoyl-[acp] <=> 1,3,5,7,9,11,13-Pentadecaheptaene + CO2 + Acyl-carrier protein (R11436). Catalysed by enediyne core biosynthesis thioesterase: AVL59_07300, AVL59_19235.
Malonyl-CoA <=> Dodecanoyl-[acyl-carrier protein]. Malonyl-CoA + Acetyl-CoA <=> Dodecanoyl-[acyl-carrier protein] (R11671). Catalysed by 3-oxoacyl-[acyl-carrier protein] reductase: AVL59_00140, AVL59_00190, AVL59_00705, AVL59_09845, AVL59_13150, AVL59_18270, AVL59_20140, AVL59_24295, AVL59_24430, AVL59_30385, AVL59_32030, AVL59_33105, AVL59_35845, AVL59_35965, AVL59_37075, AVL59_46090, AVL59_46460; [acyl-carrier-protein] S-malonyltransferase: AVL59_00745, AVL59_24290, AVL59_39055.
Octaketide bicyclic intermediate <=> (R)-Chiral alcohol. Octaketide bicyclic intermediate + NADPH + H+ <=> (R)-Chiral alcohol + NADP+ (R09309, EC 1.1.1.-). Catalysed by ketoreductase RED2: AVL59_18640.
(R)-Chiral alcohol <=> (R)-Hemiketal (R09310). Catalysed by ketoreductase RED2: AVL59_18640.
L-Aspartate <=> Oxaloacetate. L-Aspartate + 2-Oxoglutarate <=> Oxaloacetate + L-Glutamate (R00355, EC 2.6.1.1). Catalysed by aspartate aminotransferase: AVL59_02560, AVL59_04045.
Phosphoenolpyruvate + Glycerone <=> Pyruvate + Glycerone phosphate (R01012, EC 2.7.1.121). Catalysed by phosphoenolpyruvate---glycerone phosphotransferase subunit DhaK: AVL59_27990.
Glycerone phosphate <=> sn-Glycerol 1-phosphate. sn-Glycerol 1-phosphate + NAD+ <=> Glycerone phosphate + NADH + H+ (R05679, EC 1.1.1.261). Catalysed by glycerol-1-phosphate dehydrogenase [NAD(P)+]: AVL59_15105.
Glycerone phosphate <=> sn-Glycerol 1-phosphate. sn-Glycerol 1-phosphate + NADP+ <=> Glycerone phosphate + NADPH + H+ (R05680, EC 1.1.1.261). Catalysed by glycerol-1-phosphate dehydrogenase [NAD(P)+]: AVL59_15105.
Pyruvate <=> Phosphoenolpyruvate. ATP + Pyruvate + H2O <=> AMP + Phosphoenolpyruvate + Orthophosphate (R00199, EC 2.7.9.2). Catalysed by pyruvate, water dikinase: AVL59_14160.
Pyruvate <=> Phosphoenolpyruvate. ATP + Pyruvate <=> ADP + Phosphoenolpyruvate (R00200, EC 2.7.1.40). Catalysed by pyruvate kinase: AVL59_07745, AVL59_36975.
Pyruvate <=> Acetyl-CoA. Pyruvate + CoA + NAD+ <=> Acetyl-CoA + CO2 + NADH + H+ (R00209, EC 1.2.1.104). Catalysed by pyruvate dehydrogenase E1 component: AVL59_37935, AVL59_39005; dihydrolipoyl dehydrogenase: AVL59_12000, AVL59_37920; pyruvate dehydrogenase E2 component (dihydrolipoyllysine-residue acetyltransferase): AVL59_37925.
Pyruvate <=> Acetyl-CoA. 2 Reduced ferredoxin + Acetyl-CoA + CO2 + 2 H+ <=> 2 Oxidized ferredoxin + Pyruvate + CoA (R01196, EC 1.2.7.11). Catalysed by 2-oxoglutarate/2-oxoacid ferredoxin oxidoreductase subunit alpha: AVL59_03870; 2-oxoglutarate/2-oxoacid ferredoxin oxidoreductase subunit beta: AVL59_03865.
Oxaloacetate <=> Phosphoenolpyruvate. GTP + Oxaloacetate <=> GDP + Phosphoenolpyruvate + CO2 (R00431, EC 4.1.1.32). Catalysed by phosphoenolpyruvate carboxykinase (GTP): AVL59_05595.
Oxaloacetate <=> Phosphoenolpyruvate. ITP + Oxaloacetate <=> IDP + Phosphoenolpyruvate + CO2 (R00726, EC 4.1.1.32). Catalysed by phosphoenolpyruvate carboxykinase (GTP): AVL59_05595.
4-Coumarate <=> 4-Hydroxystyrene. 4-Coumarate <=> 4-Hydroxystyrene + CO2 (R02952, EC 4.1.1.102). Catalysed by flavin prenyltransferase: AVL59_03480, AVL59_30795.
Sinapyl alcohol <=> Syringyl lignin (R03919, EC 1.11.1.21). Catalysed by catalase-peroxidase: AVL59_18355.
Dopamine <=> 3,4-Dihydroxyphenylacetaldehyde. Dopamine + H2O + Oxygen <=> 3,4-Dihydroxyphenylacetaldehyde + Ammonia + Hydrogen peroxide (R04300, EC 1.4.3.21, 1.4.3.4). Catalysed by monoamine oxidase: AVL59_01445, AVL59_17780, AVL59_19600, AVL59_27965; primary-amine oxidase: AVL59_12030.
L-Tyrosine <=> 3,4-Dihydroxy-L-phenylalanine. L-Tyrosine + Oxygen <=> 3,4-Dihydroxy-L-phenylalanine + H2O (R00731, EC 1.14.18.1). Catalysed by tyrosinase: AVL59_27390, AVL59_41165.
L-Tyrosine <=> 3-(4-Hydroxyphenyl)pyruvate. L-Tyrosine + 2-Oxoglutarate <=> 3-(4-Hydroxyphenyl)pyruvate + L-Glutamate (R00734, EC 2.6.1.1, 2.6.1.9). Catalysed by aspartate aminotransferase: AVL59_02560, AVL59_04045; histidinol-phosphate aminotransferase: AVL59_28575, AVL59_32600, AVL59_36110, AVL59_37270, AVL59_46975.
Tyramine <=> Dopamine. Tyramine + Oxygen + NADH + H+ <=> Dopamine + NAD+ + H2O (R02383, EC 1.14.18.1). Catalysed by tyrosinase: AVL59_27390, AVL59_41165.
Coniferyl alcohol <=> Guaiacyl lignin (R02596, EC 1.11.1.21). Catalysed by catalase-peroxidase: AVL59_18355.
4-Coumaryl alcohol <=> p-Hydroxyphenyl lignin (R04007, EC 1.11.1.21). Catalysed by catalase-peroxidase: AVL59_18355.
Isopentenyl diphosphate + Geranyl diphosphate <=> 2-cis,6-trans-Farnesyl diphosphate. Geranyl diphosphate + Isopentenyl diphosphate <=> 2-cis,6-trans-Farnesyl diphosphate + Diphosphate (R08528, EC 2.5.1.68). Catalysed by short-chain Z-isoprenyl diphosphate synthase: AVL59_05935, AVL59_18480.
Dimethylallyl diphosphate <=> tRNA containing 6-isopentenyladenosine. Dimethylallyl diphosphate + tRNA adenine <=> Diphosphate + tRNA containing 6-isopentenyladenosine (R01122, EC 2.5.1.75). Catalysed by tRNA dimethylallyltransferase: AVL59_09995.
Dimethylallyl diphosphate <=> 1-Hydroxy-2-methyl-2-butenyl 4-diphosphate. Dimethylallyl diphosphate + 2 Oxidized ferredoxin + H2O <=> 1-Hydroxy-2-methyl-2-butenyl 4-diphosphate + 2 Reduced ferredoxin + 2 H+ (R08210, EC 1.17.7.4). Catalysed by 4-hydroxy-3-methylbut-2-en-1-yl diphosphate reductase: AVL59_06105.
Chorismate <=> 3-[(1-Carboxyvinyl)oxy]benzoate. Chorismate <=> 3-[(1-Carboxyvinyl)oxy]benzoate + H2O (R10666, EC 4.2.1.151). Catalysed by chorismate dehydratase: AVL59_03590, AVL59_21770.
3-[(1-Carboxyvinyl)oxy]benzoate <=> 6-Amino-6-deoxyfutalosine. S-Adenosyl-L-methionine + 3-[(1-Carboxyvinyl)oxy]benzoate + H2O <=> 6-Amino-6-deoxyfutalosine + L-Methionine + HCO3- (R10667, EC 2.5.1.120). Catalysed by aminodeoxyfutalosine synthase: AVL59_03490.
Dehypoxanthine futalosine <=> Cyclic dehypoxanthine futalosine. Dehypoxanthine futalosine + S-Adenosyl-L-methionine <=> Cyclic dehypoxanthine futalosine + 5'-Deoxyadenosine + L-Methionine (R08588, EC 1.21.98.1). Catalysed by cyclic dehypoxanthinyl futalosine synthase: AVL59_03615.
Cyclic dehypoxanthine futalosine <=> 1,4-Dihydroxy-6-naphthoate. Cyclic dehypoxanthine futalosine <=> 1,4-Dihydroxy-6-naphthoate + Glycerone (R08589, EC 4.1.99.29). Catalysed by 5,8-dihydroxy-2-naphthoate synthase: AVL59_44755.
Menaquinone <=> Menaquinol. Menaquinone + H+ + NADH <=> Menaquinol + NAD+ (R02964, EC 1.6.5.2). Catalysed by NAD(P)H dehydrogenase (quinone): AVL59_21330; NAD(P)H dehydrogenase (quinone): AVL59_09000; NAD(P)H dehydrogenase (quinone): AVL59_03855, AVL59_18655, AVL59_21975, AVL59_46660.
6-Amino-6-deoxyfutalosine <=> Futalosine. 6-Amino-6-deoxyfutalosine + H2O <=> Futalosine + Ammonia (R10695, EC 3.5.4.40). Catalysed by aminodeoxyfutalosine deaminase: AVL59_09415.
Futalosine <=> Dehypoxanthine futalosine. Futalosine + H2O <=> Dehypoxanthine futalosine + Hypoxanthine (R08587, EC 3.2.2.26). Catalysed by futalosine hydrolase: AVL59_44750.
2,3-Dihydroxybenzoate <=> Enterochelin. 6 ATP + 3 2,3-Dihydroxybenzoate + 3 L-Serine <=> Enterochelin + 6 AMP + 6 Diphosphate (R07644, EC 6.3.2.14). Catalysed by 2,3-dihydroxybenzoate---[aryl-carrier protein] ligase: AVL59_39745; L-serine---[L-seryl-carrier protein] ligase: AVL59_16405.
Phylloquinol <=> Phylloquinone. Phylloquinone + NADH + H+ <=> Phylloquinol + NAD+ (R03816, EC 1.6.5.2). Catalysed by NAD(P)H dehydrogenase (quinone): AVL59_21330; NAD(P)H dehydrogenase (quinone): AVL59_09000; NAD(P)H dehydrogenase (quinone): AVL59_03855, AVL59_18655, AVL59_21975, AVL59_46660.
Diacetyl <=> (S)-Acetoin. Diacetyl + NADH + H+ <=> (S)-Acetoin + NAD+ (R09078, EC 1.1.1.304). Catalysed by meso-butanediol dehydrogenase / (S,S)-butanediol dehydrogenase / diacetyl reductase: AVL59_13430, AVL59_28410.
L-Valine <=> 3-Methyl-2-oxobutanoic acid. L-Valine + Pyruvate <=> 3-Methyl-2-oxobutanoic acid + L-Alanine (R01215, EC 2.6.1.66). Catalysed by alanine-synthesizing transaminase: AVL59_05605, AVL59_13060.
L-Valine <=> 3-Methyl-2-oxobutanoic acid. L-Valine + H2O + NAD+ <=> 3-Methyl-2-oxobutanoic acid + Ammonia + NADH + H+ (R01434, EC 1.4.1.23). Catalysed by valine dehydrogenase (NAD+): AVL59_46270.
2-Oxoglutarate <=> Succinyl-CoA. 2 Reduced ferredoxin + Succinyl-CoA + CO2 + 2 H+ <=> 2 Oxidized ferredoxin + 2-Oxoglutarate + CoA (R01197, EC 1.2.7.11, 1.2.7.3). Catalysed by 2-oxoglutarate/2-oxoacid ferredoxin oxidoreductase subunit alpha: AVL59_03870; 2-oxoglutarate/2-oxoacid ferredoxin oxidoreductase subunit beta: AVL59_03865.
2-Oxoglutarate <=> Succinyl-CoA. 2-Oxoglutarate + CoA + NAD+ <=> Succinyl-CoA + CO2 + NADH + H+ (R08549, EC 1.2.1.105). Catalysed by dihydrolipoyl dehydrogenase: AVL59_12000, AVL59_37920; multifunctional 2-oxoglutarate metabolism enzyme: kgd (AVL59_07110).
L-Glutamate <=> 2-Oxoglutarate. 2 L-Glutamate + NADP+ <=> L-Glutamine + 2-Oxoglutarate + NADPH + H+ (R00114, EC 1.4.1.13). Catalysed by glutamate synthase (NADPH) large chain: AVL59_37125; glutamate synthase (NADPH) small chain: gltD (AVL59_36770), gltD (AVL59_37120).
L-Glutamate <=> L-Glutamyl 5-phosphate. ATP + L-Glutamate <=> ADP + L-Glutamyl 5-phosphate (R00239, EC 2.7.2.11). Catalysed by glutamate 5-kinase: AVL59_40250.
L-Glutamate <=> N-Acetyl-L-glutamate. Acetyl-CoA + L-Glutamate <=> CoA + N-Acetyl-L-glutamate (R00259, EC 2.3.1.1). Catalysed by amino-acid N-acetyltransferase: AVL59_02915; glutamate N-acetyltransferase / amino-acid N-acetyltransferase: AVL59_34465; N-acetylglutamate synthase: AVL59_06390.
N-Acetyl-L-glutamate <=> N-Acetyl-L-glutamate 5-phosphate. ATP + N-Acetyl-L-glutamate <=> ADP + N-Acetyl-L-glutamate 5-phosphate (R02649, EC 2.7.2.8). Catalysed by acetylglutamate kinase: AVL59_34460.
L-Glutamate + L-Aspartate 4-semialdehyde <=> 2-Oxoglutarate + L-2,4-Diaminobutanoate (R06977, EC 2.6.1.76). Catalysed by diaminobutyrate-2-oxoglutarate transaminase: AVL59_10185, AVL59_31665, AVL59_36155.
Links L-2,4-Diaminobutanoate and 1,3-Diaminopropane. L-2,4-Diaminobutanoate <=> 1,3-Diaminopropane + CO2 (R07650, EC 4.1.1.86). Catalysed by L-2,4-diaminobutyrate decarboxylase: AVL59_28570, AVL59_36995, AVL59_41580.
Uroporphyrinogen I <=> Coproporphyrinogen I. Uroporphyrinogen I <=> Coproporphyrinogen I + 4 CO2 (R04972, EC 4.1.1.37). Catalysed by uroporphyrinogen decarboxylase: AVL59_11700.
Coproporphyrinogen III <=> Coproporphyrin III. Coproporphyrinogen III + 3 Oxygen <=> Coproporphyrin III + 3 Hydrogen peroxide (R04178, EC 1.3.3.15). Catalysed by protoporphyrinogen/coproporphyrinogen III oxidase: AVL59_11725.
Protoporphyrin <=> Magnesium protoporphyrin. ATP + Protoporphyrin + Magnesium cation + H2O <=> ADP + Orthophosphate + Magnesium protoporphyrin + 2 H+ (R03877, EC 6.6.1.1). Catalysed by magnesium chelatase subunit D: AVL59_36060.
Heme <=> Heme O. Heme + H2O + trans,trans-Farnesyl diphosphate <=> Heme O + Diphosphate (R07411, EC 2.5.1.141). Catalysed by heme o synthase: AVL59_36485.
Heme O <=> Heme A. Heme O + H2O + 2 Acceptor <=> Heme A + 2 Reduced acceptor (R07412, EC 1.17.99.9). Catalysed by heme a synthase: AVL59_36465.
Heme <=> Biliverdin. Heme + 6 Reduced ferredoxin + 3 Oxygen + 6 H+ <=> Biliverdin + Fe2+ + CO + 6 Oxidized ferredoxin + 3 H2O (R11579, EC 1.14.15.20). Catalysed by heme oxygenase (biliverdin-producing, ferredoxin): AVL59_38365.
3-Phospho-D-glycerate <=> 3-Phospho-D-glyceroyl phosphate. ATP + 3-Phospho-D-glycerate <=> ADP + 3-Phospho-D-glyceroyl phosphate (R01512, EC 2.7.2.3). Catalysed by phosphoglycerate kinase: pgk (AVL59_36585).
3-Phospho-D-glycerate <=> 3-Phosphonooxypyruvate. 3-Phospho-D-glycerate + NAD+ <=> 3-Phosphonooxypyruvate + NADH + H+ (R01513, EC 1.1.1.95). Catalysed by D-3-phosphoglycerate dehydrogenase / 2-oxoglutarate reductase: AVL59_02555, AVL59_08610, AVL59_40700.
L-Serine <=> Pyruvate. L-Serine <=> Pyruvate + Ammonia (R00220, EC 4.3.1.17, 4.3.1.19). Catalysed by L-serine dehydratase: AVL59_08350; threonine dehydratase: AVL59_05500, AVL59_27325.
L-Serine <=> O-Phospho-L-serine. O-Phospho-L-serine + H2O <=> L-Serine + Orthophosphate (R00582, EC 3.1.3.3). Catalysed by phosphoserine phosphatase: AVL59_35810, AVL59_47055.
O-Phospho-L-serine <=> 3-Phosphonooxypyruvate. O-Phospho-L-serine + 2-Oxoglutarate <=> 3-Phosphonooxypyruvate + L-Glutamate (R04173, EC 2.6.1.52). Catalysed by phosphoserine aminotransferase: AVL59_44655.
L-Serine <=> L-Cysteine. L-Serine + Hydrogen sulfide <=> L-Cysteine + H2O (R00891, EC 4.2.1.22). Catalysed by cystathionine beta-synthase: AVL59_43190.
L-Serine <=> L-Cystathionine. L-Serine + L-Homocysteine <=> L-Cystathionine + H2O (R01290, EC 4.2.1.22). Catalysed by cystathionine beta-synthase: AVL59_43190.
L-Cystathionine <=> L-Cysteine. L-Cystathionine + H2O <=> L-Cysteine + Ammonia + 2-Oxobutanoate (R01001, EC 4.4.1.1). Catalysed by cystathionine gamma-lyase: AVL59_47035.
L-Cystathionine <=> L-Homocysteine. L-Cystathionine + H2O <=> L-Homocysteine + Ammonia + Pyruvate (R01286, EC 4.4.1.13). Catalysed by cysteine-S-conjugate beta-lyase: AVL59_17865.
L-Homocysteine <=> L-Methionine. 5-Methyltetrahydrofolate + L-Homocysteine <=> Tetrahydrofolate + L-Methionine (R00946, EC 2.1.1.13). Catalysed by 5-methyltetrahydrofolate--homocysteine methyltransferase: AVL59_34895.
2-(2'-Methylthio)ethylmalic acid <=> 3-(2'-Methylthio)ethylmalic acid (R08620, EC 4.2.1.170). Catalysed by 3-isopropylmalate/(R)-2-methylmalate dehydratase large subunit: AVL59_08870, AVL59_23665.
2-Oxo-5-methylthiopentanoic acid <=> Homomethionine. 2-Oxo-5-methylthiopentanoic acid + L-Amino acid <=> Homomethionine + 2-Oxo acid (R08622, EC 2.6.1.-). Catalysed by branched-chain amino acid aminotransferase: AVL59_08670, AVL59_34225.
L-Homocysteine <=> L-Methionine. 5-Methyltetrahydropteroyltri-L-glutamate + L-Homocysteine <=> Tetrahydropteroyltri-L-glutamate + L-Methionine (R04405, EC 2.1.1.14). Catalysed by 5-methyltetrahydropteroyltriglutamate--homocysteine methyltransferase: AVL59_11040.
L-Homocysteine <=> L-Methionine. S-Methyl-L-methionine + L-Homocysteine <=> 2 L-Methionine (R11063, EC 2.1.1.10). Catalysed by homocysteine S-methyltransferase: AVL59_12300.
D-Glycerate <=> 2-Phospho-D-glycerate. D-Glycerate + ATP <=> 2-Phospho-D-glycerate + ADP (R08572, EC 2.7.1.165). Catalysed by glycerate 2-kinase: AVL59_13855.
2-Phospho-D-glycerate <=> Phosphoenolpyruvate. 2-Phospho-D-glycerate <=> Phosphoenolpyruvate + H2O (R00658, EC 4.2.1.11). Catalysed by enolase 1/2/3: AVL59_43265.
2-Phospho-D-glycerate <=> 3-Phospho-D-glycerate (R01518, EC 5.4.2.11). Catalysed by 2,3-bisphosphoglycerate-dependent phosphoglycerate mutase: AVL59_45315.
Ammonia <=> L-Glutamine. L-Glutamine + H2O <=> L-Glutamate + Ammonia (R00256, EC 3.5.1.2, 6.3.5.5). Catalysed by glutaminase: AVL59_28160; carbamoyl-phosphate synthase large subunit: AVL59_33880; carbamoyl-phosphate synthase small subunit: AVL59_33885; phosphoribosylformylglycinamidine synthase subunit PurQ / glutaminase: AVL59_46315.
Acarbose <=> Acarbose 7IV-phosphate. ATP + Acarbose <=> ADP + Acarbose 7IV-phosphate (R11184, EC 2.7.1.187). Catalysed by acarbose 7IV-phosphotransferase: AVL59_15010.
L-Proline <=> (S)-1-Pyrroline-5-carboxylate. L-Proline + NAD+ <=> (S)-1-Pyrroline-5-carboxylate + NADH + H+ (R01248, EC 1.5.1.2). Catalysed by pyrroline-5-carboxylate reductase: AVL59_03090.
L-Proline <=> (S)-1-Pyrroline-5-carboxylate. L-Proline + NADP+ <=> (S)-1-Pyrroline-5-carboxylate + NADPH + H+ (R01251, EC 1.5.1.2). Catalysed by pyrroline-5-carboxylate reductase: AVL59_03090.
L-Proline <=> (S)-1-Pyrroline-5-carboxylate. L-Proline + Quinone <=> (S)-1-Pyrroline-5-carboxylate + Hydroquinone (R01253, EC 1.5.5.2). Catalysed by proline dehydrogenase: AVL59_08640.
ATP + Glycerol <=> ADP + sn-Glycerol 3-phosphate (R00847, EC 2.7.1.30). Catalysed by glycerol kinase: AVL59_26090, AVL59_33415, AVL59_34910.
Links sn-Glycerol 3-phosphate and Glycerol. sn-Glycerol 3-phosphate + H2O <=> Glycerol + Orthophosphate (R00841, EC 3.1.3.21). Catalysed by glycerol-1-phosphatase: AVL59_35690.
ADP <=> ATP. ATP + H2O <=> ADP + Orthophosphate (R00086, EC 3.6.1.15). Catalysed by nucleoside-triphosphatase: AVL59_21280.
Links D-Glyceraldehyde and D-Glycerate. D-Glyceraldehyde + NAD+ + H2O <=> D-Glycerate + NADH + H+ (R01752, EC 1.2.1.3). Catalysed by aldehyde dehydrogenase (NAD+): AVL59_02700, AVL59_05305, AVL59_24260, AVL59_27550, AVL59_35225, AVL59_38675.
Links Triacylglycerol and 1,2-Diacyl-sn-glycerol. Triacylglycerol + H2O <=> 1,2-Diacyl-sn-glycerol + Fatty acid (R02250, EC 3.1.1.3). Catalysed by triacylglycerol lipase: AVL59_26130.
Phosphatidate <=> CDP-diacylglycerol. CDP-diacylglycerol + H2O <=> CMP + Phosphatidate (R01797, EC 3.6.1.26). Catalysed by CDP-diacylglycerol pyrophosphatase: AVL59_06285.
CDP-diacylglycerol <=> Phosphatidylserine. CDP-diacylglycerol + L-Serine <=> CMP + Phosphatidylserine (R01800, EC 2.7.8.8). Catalysed by CDP-diacylglycerol---serine O-phosphatidyltransferase: AVL59_13860.
Phosphatidylserine <=> Phosphatidylethanolamine. Phosphatidylserine <=> Phosphatidylethanolamine + CO2 (R02055, EC 4.1.1.65). Catalysed by phosphatidylserine decarboxylase: AVL59_13865.
Phosphatidate <=> CDP-diacylglycerol. CTP + Phosphatidate <=> Diphosphate + CDP-diacylglycerol (R01799, EC 2.7.7.41). Catalysed by phosphatidate cytidylyltransferase: AVL59_09200.
Phosphatidate <=> 1-Acyl-sn-glycerol 3-phosphate. Phosphatidate + CoA <=> 1-Acyl-sn-glycerol 3-phosphate + Acyl-CoA (R02241, EC 2.3.1.51). Catalysed by 1-acyl-sn-glycerol-3-phosphate acyltransferase: AVL59_31675, AVL59_34350, AVL59_35530, AVL59_37620.
Phosphatidylcholine <=> 1,2-Diacyl-sn-glycerol. Phosphatidylcholine + H2O <=> 1,2-Diacyl-sn-glycerol + Choline phosphate (R01312, EC 3.1.4.3). Catalysed by phospholipase C: AVL59_08265, AVL59_14750, AVL59_18440, AVL59_25505, AVL59_27710.

The pathway described above: Biosynthesis of secondary metabolites - Streptomyces griseochromogenes
KEGG pathway sgs01110
